One subsystem of EMBL GEMs Actinomyces polynesiensis MS2, a genome-scale metabolic model of Actinomyces polynesiensis MS2: 20 reactions and 17 genes.
The model file names no subsystems; reactions are grouped by the subsystem or pathway that their identifiers have in BiGG, VMH, KEGG or MetaCyc, so a group may be only a fragment of its pathway.

1. Acetylornithine transaminase, EC 2.6.1.11
   N2-Acetyl-L-ornithine + 2-Oxoglutarate <-> N-Acetyl-L-glutamate 5-semialdehyde + L-Glutamate  (cytosol)
   Genes: WP_043536548.1

2. N-acetyl-g-glutamyl-phosphate reductase, EC 1.2.1.38
   N-Acetyl-L-glutamate 5-semialdehyde + NADP+ + Phosphate <-> N-Acetyl-L-glutamyl 5-phosphate + H+ + NADPH  (cytosol)
   Genes: WP_043536544.1

3. N-acetylglutamate synthase, EC 2.3.1.1
   Acetyl-CoA + L-Glutamate -> N-Acetyl-L-glutamate + CoA + H+  (cytosol)
   Genes: WP_043536546.1 or WP_082031591.1

4. Acetylglutamate kinase, EC 2.7.2.8
   N-Acetyl-L-glutamate + ATP -> N-Acetyl-L-glutamyl 5-phosphate + ADP  (cytosol)
   Genes: WP_043536547.1

5. Glutamate 5-kinase, EC 2.7.2.11
   ATP + L-Glutamate -> ADP + L-Glutamate 5-phosphate  (cytosol)
   Genes: WP_043536978.1

6. Glutamate-5-semialdehyde dehydrogenase, EC 1.2.1.41
   L-Glutamate 5-phosphate + H+ + NADPH -> L-Glutamate 5-semialdehyde + NADP+ + Phosphate  (cytosol)
   Genes: WP_043536938.1 or WP_052450822.1

7. L-glutamate 5-semialdehyde dehydratase (spontaneous)
   L-Glutamate 5-semialdehyde -> 1-Pyrroline-5-carboxylate + H+ + H2O  (cytosol)
   Genes: none (spontaneous)

8. 1-pyrroline-5-carboxylate dehydrogenase, EC 1.5.1.12
   1-Pyrroline-5-carboxylate + 2 H2O + NAD+ -> L-Glutamate + H+ + NADH  (cytosol)
   Genes: WP_043534417.1

9. Pyrroline-5-carboxylate reductase, EC 1.5.1.2
   1-Pyrroline-5-carboxylate + 2 H+ + NADPH -> NADP+ + L-Proline  (cytosol)
   Genes: WP_043534129.1

10. Proline dehydrogenase, EC 1.5.99.8
   FAD + L-Proline -> 1-Pyrroline-5-carboxylate + FADH2 + H+  (cytosol)
   Genes: WP_043534417.1

11. Glutamate 5 semialdehyde dehydrogenase, EC 1.2.1.41
   L-Glutamate 5-phosphate + H+ + NADH -> L-Glutamate 5-semialdehyde + NAD+ + Phosphate  (cytosol)
   Genes: WP_043536938.1

12. Carbamoyl-phosphate synthase (glutamine-hydrolysing), EC 6.3.5.5
   2 ATP + L-Glutamine + H2O + Bicarbonate -> 2 ADP + Carbamoyl phosphate + L-Glutamate + 2 H+ + Phosphate  (cytosol)
   Genes: WP_043535180.1

13. Ornithine carbamoyltransferase, EC 2.1.3.3
   Carbamoyl phosphate + Ornithine <-> L-Citrulline + H+ + Phosphate  (cytosol)
   Genes: WP_043534359.1

14. Argininosuccinate synthase, EC 6.3.4.5
   L-Aspartate + ATP + L-Citrulline -> AMP + N(omega)-(L-Arginino)succinate + H+ + Diphosphate  (cytosol)
   Genes: WP_043536551.1

15. Argininosuccinate lyase, EC 4.3.2.1
   N(omega)-(L-Arginino)succinate <-> L-Arginine + Fumarate  (cytosol)
   Genes: WP_082031660.1

16. Ornithine transaminase, EC 2.6.1.13
   2-Oxoglutarate + Ornithine -> L-Glutamate + L-Glutamate 5-semialdehyde  (cytosol)
   Genes: WP_082031438.1

17. Putrescine Transaminase, EC 2.6.1.82
   2-Oxoglutarate + Putrescine -> 4-Aminobutanal + L-Glutamate  (cytosol)

18. Aminobutyraldehyde dehydrogenase, EC 1.2.1.3
   4-Aminobutanal + H2O + NAD+ -> 4-Aminobutanoate + 2 H+ + NADH  (cytosol)
   Genes: WP_074015386.1

19. Succinate-semialdehyde dehydrogenase (NAD), EC 1.2.1.24
   H2O + NAD+ + Succinic semialdehyde -> 2 H+ + NADH + Succinate  (cytosol)
   Genes: WP_043534654.1

20. Succinate-semialdehyde dehydrogenase (NADP), EC 1.2.1.79
   H2O + NADP+ + Succinic semialdehyde -> 2 H+ + NADPH + Succinate  (cytosol)
   Genes: WP_043534654.1

Subsystem: Arginine and proline metabolism